Pathway: Metabolic pathways - Nitrobacter hamburgensis (part 5 of 7)
KEGG pathway nha01100
Organism: Nitrobacter hamburgensis (Prokaryotes > Bacteria > Alphaproteobacteria > Nitrobacter)
Genes are placed on KEGG's reference pathway by orthology. The organism may not use every step.

## GDP-DDmanHep biosynthesis, sedoheptulose-7P => GDP-DDmanHep (module M01028, partly present)
(2) D-glycero-alpha-D-manno-Heptose 7-phosphate <=> D-glycero-alpha-D-manno-Heptose 1,7-bisphosphate. Reaction R09770. No gene is listed for this step.
(3) D-glycero-alpha-D-manno-Heptose 1,7-bisphosphate <=> D-glycero-alpha-D-manno-Heptose 1-phosphate. D-glycero-alpha-D-manno-Heptose 1,7-bisphosphate + H2O <=> D-glycero-alpha-D-manno-Heptose 1-phosphate + Orthophosphate (R09771, EC 3.1.3.83). Catalysed by D-glycero-D-manno-heptose 1,7-bisphosphate phosphatase: Nham_1295.
(4) D-glycero-alpha-D-manno-Heptose 1-phosphate <=> GDP-D-glycero-alpha-D-manno-heptose. Reaction R09772. No gene is listed for this step.

## CDP-Abe biosynthesis, Glc-1P => CDP-Abe (module M01030, partly present)
(1) D-Glucose 1-phosphate <=> CDP-glucose. CTP + D-Glucose 1-phosphate <=> Diphosphate + CDP-glucose (R00956, EC 2.7.7.33). Catalysed by glucose-1-phosphate cytidylyltransferase: Nham_2767.
(2) CDP-glucose <=> CDP-4-dehydro-6-deoxy-D-glucose. CDP-glucose <=> CDP-4-dehydro-6-deoxy-D-glucose + H2O (R02426, EC 4.2.1.45). Catalysed by CDP-glucose 4,6-dehydratase: Nham_2768.
(3) CDP-4-dehydro-6-deoxy-D-glucose <=> CDP-4-dehydro-3,6-dideoxy-D-glucose. Reaction R03391 or R03392. No gene is listed for this step.
(4) CDP-4-dehydro-3,6-dideoxy-D-glucose <=> CDP-abequose. Reaction R08711. No gene is listed for this step.

## Dimethylsulfoniopropionate (DMSP) degradation, demethylation pathway, DMSP => methanethiol (module M00990, partly present)
(1) S,S-Dimethyl-beta-propiothetin <=> 3-(Methylthio)propanoate. Reaction R10333. No gene is listed for this step.
(2) 3-(Methylthio)propanoate <=> 3-(Methylthio)propanoyl-CoA. ATP + 3-(Methylthio)propanoate + CoA <=> AMP + Diphosphate + 3-(Methylthio)propanoyl-CoA (R10820, EC 6.2.1.44). Catalysed by 3-(methylthio)propionyl---CoA ligase: Nham_0759, Nham_2005.
(3) 3-(Methylthio)propanoyl-CoA <=> 3-(Methylthio)acryloyl-CoA. 3-(Methylthio)propanoyl-CoA + Acceptor <=> 3-(Methylthio)acryloyl-CoA + Reduced acceptor (R11130, EC 1.3.99.41). Catalysed by 3-(methylsulfanyl)propanoyl-CoA dehydrogenase: Nham_0782.
(4) 3-(Methylthio)acryloyl-CoA <=> Methanethiol + Acetaldehyde. Reaction R10936. No gene is listed for this step.

## Further reactions
* 3-Hydroxypropionyl-CoA <=> Propenoyl-CoA. 3-Hydroxypropionyl-CoA <=> Propenoyl-CoA + H2O (R03045, EC 4.2.1.17). Catalysed by enoyl-CoA hydratase: Nham_2662; 3-hydroxyacyl-CoA dehydrogenase / enoyl-CoA hydratase / 3-hydroxybutyryl-CoA epimerase: Nham_1087.
* Propenoyl-CoA <=> Propanoyl-CoA. Propanoyl-CoA + NADP+ <=> Propenoyl-CoA + NADPH + H+ (R00919, EC 1.3.1.-). Catalysed by acrylyl-CoA reductase (NADPH): Nham_3502.
* Catechol <=> 2-Hydroxymuconate semialdehyde. Catechol + Oxygen <=> 2-Hydroxymuconate semialdehyde (R00816, EC 1.13.11.2). Catalysed by catechol 2,3-dioxygenase: Nham_3678.
* 4-Methylcatechol <=> 2-Hydroxy-5-methyl-cis,cis-muconic semialdehyde. 4-Methylcatechol + Oxygen <=> 2-Hydroxy-5-methyl-cis,cis-muconic semialdehyde (R05295, EC 1.13.11.2). Catalysed by catechol 2,3-dioxygenase: Nham_3678.
* 3-Oxo-OPC8-CoA <=> OPC6-CoA. OPC6-CoA + Acetyl-CoA <=> CoA + 3-Oxo-OPC8-CoA (R07891, EC 2.3.1.16). Catalysed by acetyl-CoA acyltransferase: Nham_0358.
* 3-Oxo-OPC6-CoA <=> OPC4-CoA. OPC4-CoA + Acetyl-CoA <=> CoA + 3-Oxo-OPC6-CoA (R07895, EC 2.3.1.16). Catalysed by acetyl-CoA acyltransferase: Nham_0358.
* 3-Oxo-OPC4-CoA <=> (+)-7-Isojasmonic acid CoA. (+)-7-Isojasmonic acid CoA + Acetyl-CoA <=> CoA + 3-Oxo-OPC4-CoA (R07899, EC 2.3.1.16). Catalysed by acetyl-CoA acyltransferase: Nham_0358.
* Acetoacetyl-CoA <=> (R)-3-Hydroxybutanoyl-CoA. (R)-3-Hydroxybutanoyl-CoA + NADP+ <=> Acetoacetyl-CoA + NADPH + H+ (R01977, EC 1.1.1.36). Catalysed by acetoacetyl-CoA reductase: Nham_3689.
* (2S)-Ethylmalonyl-CoA <=> (2R)-Ethylmalonyl-CoA (R09979, EC 5.1.99.1). Catalysed by methylmalonyl-CoA/ethylmalonyl-CoA epimerase: Nham_2204.
* 2-Oxoglutarate <=> L-Glutamate. L-Glutamate + NADP+ + H2O <=> 2-Oxoglutarate + Ammonia + NADPH + H+ (R00248, EC 1.4.1.13, 1.4.1.3, 1.4.1.4). Catalysed by glutamate dehydrogenase (NAD(P)+): Nham_2702; glutamate dehydrogenase (NADP+): Nham_0996; glutamate synthase (NADPH) large chain: Nham_1138; glutamate synthase (NADPH) small chain: Nham_1137.
* 5'-Methylthioadenosine <=> 5-Methylthio-D-ribose. 5'-Methylthioadenosine + H2O <=> Adenine + 5-Methylthio-D-ribose (R01401, EC 3.2.2.9). Catalysed by adenosylhomocysteine nucleosidase: Nham_3696.
* 5'-Methylthioadenosine <=> S-Methyl-5-thio-D-ribose 1-phosphate. 5'-Methylthioadenosine + Orthophosphate <=> Adenine + S-Methyl-5-thio-D-ribose 1-phosphate (R01402, EC 2.4.2.28). Catalysed by purine-nucleoside/S-methyl-5'-thioadenosine phosphorylase / adenosine deaminase: Nham_3093.
* Geranylgeranyl diphosphate <=> Prephytoene diphosphate. 2 Geranylgeranyl diphosphate <=> Diphosphate + Prephytoene diphosphate (R02065, EC 2.5.1.32). Catalysed by 15-cis-phytoene synthase: Nham_1802.
* Prephytoene diphosphate <=> 15-cis-Phytoene. Prephytoene diphosphate <=> Diphosphate + 15-cis-Phytoene (R04218, EC 2.5.1.32). Catalysed by 15-cis-phytoene synthase: Nham_1802.
* 5-Oxopentanoate <=> Glutarate. 5-Oxopentanoate + NAD+ + H2O <=> Glutarate + NADH + H+ (R02401, EC 1.2.1.20). Catalysed by succinate-semialdehyde dehydrogenase / glutarate-semialdehyde dehydrogenase: Nham_1844.
* Glutaryl-CoA <=> Crotonoyl-CoA. Glutaryl-CoA + Electron-transferring flavoprotein <=> Crotonoyl-CoA + Reduced electron-transferring flavoprotein + CO2 (R02488, EC 1.3.8.6). Catalysed by glutaryl-CoA dehydrogenase: Nham_0753.
* D-Lysine <=> 6-Amino-2-oxohexanoate (R13034). Catalysed by D-lysine oxidase: Nham_2698.
* L-2-Aminoadipate 6-semialdehyde <=> L-2-Aminoadipate (R13037). Catalysed by L-aminoadipate-semialdehyde dehydrogenase: Nham_3110.
* Hydrogenobyrinate a,c diamide <=> Cob(II)yrinate a,c diamide. Hydrogenobyrinate a,c diamide + Cobalt ion + ATP + H2O <=> Cob(II)yrinate a,c diamide + Orthophosphate + ADP + H+ (R05227, EC 6.6.1.2). Catalysed by cobaltochelatase CobS: Nham_0498; cobaltochelatase CobT: Nham_0499.
* Demethylmenaquinol <=> Menaquinol. Demethylmenaquinol + S-Adenosyl-L-methionine <=> Menaquinol + S-Adenosyl-L-homocysteine (R09736, EC 2.1.1.163). Catalysed by demethylmenaquinone methyltransferase / 2-methoxy-6-polyprenyl-1,4-benzoquinol methylase: Nham_0049.
* Cob(II)yrinate a,c diamide <=> Adenosyl cobyrinate a,c diamide. 2 ATP + 2 Cob(II)yrinate a,c diamide + [Reduced NADPH---hemoprotein reductase] <=> 2 Triphosphate + 2 Adenosyl cobyrinate a,c diamide + [Oxidized NADPH---hemoprotein reductase] (R12184, EC 2.5.1.17). Catalysed by cob(I)alamin adenosyltransferase: Nham_3482.
* trans-Cinnamate <=> cis-3-(3-Carboxyethenyl)-3,5-cyclohexadiene-1,2-diol. trans-Cinnamate + Oxygen + NADH + H+ <=> cis-3-(3-Carboxyethenyl)-3,5-cyclohexadiene-1,2-diol + NAD+ (R06783, EC 1.14.12.19). Catalysed by 3-phenylpropionate/trans-cinnamate dioxygenase ferredoxin reductase component: Nham_0940, Nham_2703.
* trans-3-Hydroxycinnamate <=> trans-2,3-Dihydroxycinnamate. trans-3-Hydroxycinnamate + Oxygen + NADH + H+ <=> trans-2,3-Dihydroxycinnamate + H2O + NAD+ (R06787, EC 1.14.13.127). Catalysed by 3-(3-hydroxy-phenyl)propionate hydroxylase: Nham_0924.
* 3,4-Dihydroxy-L-phenylalanine <=> 4,5-seco-Dopa. 3,4-Dihydroxy-L-phenylalanine + Oxygen <=> 4,5-seco-Dopa (R08836, EC 1.13.11.-). Catalysed by 4,5-DOPA dioxygenase extradiol: Nham_3977.
* Coproporphyrin III <=> Fe-coproporphyrin III. Fe-coproporphyrin III + 2 H+ <=> Coproporphyrin III + Fe2+ (R11329, EC 4.99.1.9). Catalysed by protoporphyrin/coproporphyrin ferrochelatase: Nham_3415.
* (2S,3R)-3-Hydroxybutane-1,2,3-tricarboxylate <=> Succinate. (2S,3R)-3-Hydroxybutane-1,2,3-tricarboxylate <=> Pyruvate + Succinate (R00409, EC 4.1.3.30). Catalysed by isocitrate/methylisocitrate lyase: Nham_1097.
* Glycine <=> 5-Aminolevulinate. Succinyl-CoA + Glycine <=> 5-Aminolevulinate + CoA + CO2 (R00830, EC 2.3.1.37). Catalysed by 5-aminolevulinate synthase: Nham_0276.
* Anthraniloyl-CoA <=> 2-Methylquinolin-4-ol. Anthraniloyl-CoA + 2 Malonyl-CoA <=> 2-Methylquinolin-4-ol + 3 CO2 + 3 CoA (R12049, EC 2.3.1.-). Catalysed by acyl carrier protein: Nham_2352.
* Indoleglycerol phosphate <=> Indole. Indoleglycerol phosphate <=> Indole + D-Glyceraldehyde 3-phosphate (R02340, EC 4.2.1.20). Catalysed by tryptophan synthase alpha chain: Nham_0062; tryptophan synthase beta chain: Nham_0063.
* Acetate <=> Acetyl-CoA. ATP + Acetate + CoA <=> AMP + Diphosphate + Acetyl-CoA (R00235, EC 6.2.1.1). Catalysed by acetyl-CoA synthetase: Nham_0558, Nham_2555.
* 5,10-Methylenetetrahydrofolate <=> 5-Methyltetrahydrofolate. 5-Methyltetrahydrofolate + NAD+ <=> 5,10-Methylenetetrahydrofolate + NADH + H+ (R07168, EC 1.5.1.54). Catalysed by methylenetetrahydrofolate reductase (NADH): Nham_0364.
* L-Tryptophan <=> Tryptamine. L-Tryptophan <=> Tryptamine + CO2 (R00685, EC 4.1.1.105, 4.1.1.28). Catalysed by aromatic-L-amino-acid/L-tryptophan decarboxylase: Nham_1334.
* UDP-N-acetyl-alpha-D-glucosamine <=> UDP-2-acetamido-2,6-dideoxy-beta-L-arabino-hexos-4-ulose. UDP-N-acetyl-alpha-D-glucosamine <=> UDP-2-acetamido-2,6-dideoxy-beta-L-arabino-hexos-4-ulose + H2O (R09697, EC 4.2.1.115). Catalysed by UDP-N-acetylglucosamine 4,6-dehydratase: Nham_1193.
* Nicotinate <=> 6-Hydroxynicotinate. Nicotinate + H2O + 2 Ferricytochrome <=> 6-Hydroxynicotinate + 2 Ferrocytochrome + 2 H+ (R09473, EC 1.17.2.1). Catalysed by nicotinate dehydrogenase subunit A: Nham_1182; nicotinate dehydrogenase subunit B: Nham_1181.
* L-Threonine <=> 2-Oxobutanoate. L-Threonine <=> 2-Oxobutanoate + Ammonia (R00996, EC 4.3.1.19). Catalysed by threonine dehydratase: Nham_2664.
* S-Adenosyl-L-homocysteine <=> S-Ribosyl-L-homocysteine. S-Adenosyl-L-homocysteine + H2O <=> S-Ribosyl-L-homocysteine + Adenine (R00194, EC 3.2.2.9). Catalysed by adenosylhomocysteine nucleosidase: Nham_3696.
* 7,8-Dihydroneopterin 3'-triphosphate <=> 6-Pyruvoyltetrahydropterin. 7,8-Dihydroneopterin 3'-triphosphate <=> 6-Pyruvoyltetrahydropterin + Triphosphate (R04286, EC 4.2.3.12). Catalysed by 6-pyruvoyltetrahydropterin/6-carboxytetrahydropterin synthase: Nham_3244.
* L-Tyrosine <=> Tyramine. L-Tyrosine <=> Tyramine + CO2 (R00736, EC 4.1.1.28). Catalysed by aromatic-L-amino-acid/L-tryptophan decarboxylase: Nham_1334.
* Ammonia <=> L-Glutamine. ATP + L-Glutamate + Ammonia <=> ADP + Orthophosphate + L-Glutamine (R00253, EC 6.3.1.2). Catalysed by glutamine synthetase: Nham_2234.
* (2R)-3-Sulfolactate <=> 3-Sulfopyruvate. (2R)-3-Sulfolactate + NAD+ <=> 3-Sulfopyruvate + NADH + H+ (R07136, EC 1.1.1.37). Catalysed by malate dehydrogenase: Nham_0545.
* 3-Oxopropanoate <=> Acetyl-CoA. 3-Oxopropanoate + CoA + NAD+ <=> Acetyl-CoA + CO2 + NADH + H+ (R00705, EC 1.2.1.18, 1.2.1.27). Catalysed by malonate-semialdehyde dehydrogenase (acetylating) / methylmalonate-semialdehyde dehydrogenase: Nham_2559.
* 3-Oxopropanoate <=> Acetyl-CoA. 3-Oxopropanoate + CoA + NADP+ <=> Acetyl-CoA + CO2 + NADPH + H+ (R00706, EC 1.2.1.18). Catalysed by malonate-semialdehyde dehydrogenase (acetylating) / methylmalonate-semialdehyde dehydrogenase: Nham_2559.
* O-Phospho-L-homoserine <=> L-Threonine. O-Phospho-L-homoserine + H2O <=> L-Threonine + Orthophosphate (R01466, EC 4.2.3.1). Catalysed by threonine synthase: Nham_0262.
* Acetoacetate <=> (R)-3-Hydroxybutanoate. (R)-3-Hydroxybutanoate + NAD+ <=> Acetoacetate + NADH + H+ (R01361, EC 1.1.1.30). Catalysed by 3-hydroxybutyrate dehydrogenase: Nham_3554.
* L-Serine <=> Pyruvate. L-Serine <=> Pyruvate + Ammonia (R00220, EC 4.3.1.19). Catalysed by threonine dehydratase: Nham_2664.
* 8-Amino-7-(carboxyamino)nonanoate <=> Dethiobiotin. 8-Amino-7-(carboxyamino)nonanoate + ATP <=> Dethiobiotin + ADP + Orthophosphate (R12934, EC 6.3.3.3). Catalysed by dethiobiotin synthetase: Nham_2815.
* L-Histidine <=> Hercynine. L-Histidine + 3 S-Adenosyl-L-methionine + H+ <=> Hercynine + 3 S-Adenosyl-L-homocysteine (R01169, EC 2.1.1.44). Catalysed by L-histidine Nalpha-methyltransferase: Nham_1639.
* UDP-2-acetamido-2-deoxy-alpha-D-ribo-hex-3-uluronate <=> UDP-2-acetamido-3-amino-2,3-dideoxy-alpha-D-glucuronate. UDP-2-acetamido-2-deoxy-alpha-D-ribo-hex-3-uluronate + L-Glutamate <=> UDP-2-acetamido-3-amino-2,3-dideoxy-alpha-D-glucuronate + 2-Oxoglutarate (R10141, EC 2.6.1.98). Catalysed by UDP-2-acetamido-2-deoxy-ribo-hexuluronate aminotransferase: Nham_1305.
* 1D-myo-Inositol 3-phosphate <=> myo-Inositol. 1D-myo-Inositol 3-phosphate + H2O <=> myo-Inositol + Orthophosphate (R01187, EC 3.1.3.25). Catalysed by myo-inositol-1(or 4)-monophosphatase: Nham_3181, Nham_3537.
* N-Acetylputrescine <=> N4-Acetylaminobutanal. N-Acetylputrescine + H2O + Oxygen <=> N4-Acetylaminobutanal + Ammonia + Hydrogen peroxide (R04025, EC 1.4.3.4). Catalysed by monoamine oxidase: Nham_0613.
* 5-Hydroxy-L-tryptophan <=> Serotonin. 5-Hydroxy-L-tryptophan <=> Serotonin + CO2 (R02701, EC 4.1.1.28). Catalysed by aromatic-L-amino-acid/L-tryptophan decarboxylase: Nham_1334.
* UDP-alpha-D-galactose <=> UDP-glucose. UDP-glucose <=> UDP-alpha-D-galactose (R00291, EC 5.1.3.2). Catalysed by UDP-glucose 4-epimerase: Nham_1293, Nham_3036.
* 2-Oxo-2,3-dihydrofuran-5-acetate <=> 3-Oxoadipate. 2-Oxo-2,3-dihydrofuran-5-acetate + H2O <=> 3-Oxoadipate (R02991, EC 3.1.1.24). Catalysed by 3-oxoadipate enol-lactonase: Nham_2609.
* 1-Acyl-sn-glycerol 3-phosphate <=> Phosphatidate. Phosphatidate + CoA <=> 1-Acyl-sn-glycerol 3-phosphate + Acyl-CoA (R02241, EC 2.3.1.51). Catalysed by 1-acyl-sn-glycerol-3-phosphate acyltransferase: Nham_0670.
* Prephenate <=> Phenylpyruvate. Prephenate <=> Phenylpyruvate + H2O + CO2 (R01373, EC 4.2.1.51). Catalysed by prephenate dehydratase: Nham_0365.
* Phenylpyruvate <=> L-Phenylalanine. L-Phenylalanine + 2-Oxoglutarate <=> Phenylpyruvate + L-Glutamate (R00694, EC 2.6.1.1, 2.6.1.9). Catalysed by aspartate aminotransferase: Nham_1103; histidinol-phosphate aminotransferase: Nham_0674.
* Prephenate <=> 3-(4-Hydroxyphenyl)pyruvate. Prephenate + NAD+ <=> 3-(4-Hydroxyphenyl)pyruvate + CO2 + NADH + H+ (R01728, EC 1.3.1.12). Catalysed by cyclohexadieny/prephenate dehydrogenase: Nham_0673.
* Succinate semialdehyde <=> Succinate. Succinate semialdehyde + NAD+ + H2O <=> Succinate + NADH + H+ (R00713, EC 1.2.1.16). Catalysed by succinate-semialdehyde dehydrogenase / glutarate-semialdehyde dehydrogenase: Nham_1844.
* Succinate semialdehyde <=> Succinate. Succinate semialdehyde + NADP+ + H2O <=> Succinate + NADPH + H+ (R00714, EC 1.2.1.16, 1.2.1.79). Catalysed by succinate-semialdehyde dehydrogenase / glutarate-semialdehyde dehydrogenase: Nham_1844.
* L-Arogenate <=> L-Tyrosine. L-Arogenate + NAD+ <=> L-Tyrosine + CO2 + NADH + H+ (R00732, EC 1.3.1.43). Catalysed by cyclohexadieny/prephenate dehydrogenase: Nham_0673.
* L-Arogenate <=> L-Phenylalanine. L-Arogenate <=> L-Phenylalanine + H2O + CO2 (R00691, EC 4.2.1.51). Catalysed by prephenate dehydratase: Nham_0365.
* UDP-D-xylose <=> UDP-L-arabinose. UDP-L-arabinose <=> UDP-D-xylose (R01473, EC 5.1.3.5). Catalysed by UDP-arabinose 4-epimerase: Nham_3022.
* Nitrate <=> Nitrite. Nitrate + Hydroquinone <=> Nitrite + Quinone + H2O (R09497, EC 1.7.5.1). Catalysed by nitrate reductase / nitrite oxidoreductase, alpha subunit: Nham_0951, Nham_2961, Nham_3449; nitrate reductase / nitrite oxidoreductase, beta subunit: Nham_3289, Nham_3447; nitrate reductase gamma subunit: Nham_3445.
* Thiosulfate <=> Tetrathionate. 2 Thiosulfate + 2 Ferricytochrome c <=> Tetrathionate + 2 Ferrocytochrome c (R00029, EC 1.8.2.2). Catalysed by thiosulfate dehydrogenase: Nham_0193.
* Hexadecanoic acid <=> Palmitoyl-CoA. ATP + Hexadecanoic acid + CoA <=> AMP + Palmitoyl-CoA + Diphosphate (R01280, EC 6.2.1.3). Catalysed by long-chain-fatty-acid---CoA ligase: Nham_3734.
* Ubiquinone + NADH + H+ => Ubiquinol + NAD+. Ubiquinone + NADH + H+ + 4 H+ <=> Ubiquinol + NAD+ + 4 H+ (R11945, EC 7.1.1.2). Catalysed by NADH-quinone oxidoreductase subunit A: Nham_2221; NADH-quinone oxidoreductase subunit B: Nham_2220; NADH-quinone oxidoreductase subunit C: Nham_2219; NADH-quinone oxidoreductase subunit D: Nham_1172, Nham_2218; NADH-quinone oxidoreductase subunit E: Nham_2216; NADH-quinone oxidoreductase subunit F: Nham_2215; NADH-quinone oxidoreductase subunit G: Nham_2214; NADH-quinone oxidoreductase subunit H: Nham_2213; NADH-quinone oxidoreductase subunit I: Nham_2212; NADH-quinone oxidoreductase subunit J: Nham_2211; NADH-quinone oxidoreductase subunit K: Nham_2210; NADH-quinone oxidoreductase subunit L: Nham_2209; NADH-quinone oxidoreductase subunit M: Nham_2208; NADH-quinone oxidoreductase subunit N: Nham_2207.
* D-Ribose 5-phosphate <=> 5-Phospho-alpha-D-ribose 1-diphosphate. ATP + D-Ribose 5-phosphate <=> AMP + 5-Phospho-alpha-D-ribose 1-diphosphate (R01049, EC 2.7.6.1). Catalysed by ribose-phosphate pyrophosphokinase: Nham_1899, Nham_3091.
* Thiosulfate <=> Sulfate. Thiosulfate + 5 H2O + 8 Ferricytochrome c <=> 2 Sulfate + 8 Ferrocytochrome c + 10 H+ (R10151). Catalysed by L-cysteine S-thiosulfotransferase: Nham_3673; L-cysteine S-thiosulfotransferase: Nham_3676; S-sulfosulfanyl-L-cysteine sulfohydrolase: Nham_3671; sulfane dehydrogenase subunit SoxC: Nham_1093; sulfur-oxidizing protein SoxY: Nham_3675; sulfur-oxidizing protein SoxZ: Nham_3674; S-disulfanyl-L-cysteine oxidoreductase SoxD: Nham_1094.
* 2-Oxoadipate <=> Glutaryl-CoA. 2-Oxoadipate + CoA + NAD+ <=> Glutaryl-CoA + CO2 + NADH + H+ (R01933, EC 1.2.1.-). Catalysed by dihydrolipoyl dehydrogenase: Nham_0537, Nham_1752; 2-oxoglutarate dehydrogenase E2 component (dihydrolipoamide succinyltransferase): Nham_0541.
* 6-Deoxy-6-sulfo-D-fructose <=> 6-Deoxy-6-sulfo-D-fructose 1-phosphate. ATP + 6-Deoxy-6-sulfo-D-fructose <=> ADP + 6-Deoxy-6-sulfo-D-fructose 1-phosphate (R10970, EC 2.7.1.184). Catalysed by sulfofructose kinase: Nham_0460.
* Malonyl-[acyl-carrier protein] + Hexadecanoyl-[acp] <=> 3-Oxostearoyl-[acp]. Hexadecanoyl-[acp] + Malonyl-[acyl-carrier protein] <=> 3-Oxostearoyl-[acp] + Acyl-carrier protein + CO2 (R07762, EC 2.3.1.179, 2.3.1.41). Catalysed by 3-oxoacyl-[acyl-carrier-protein] synthase I: Nham_0041; 3-oxoacyl-[acyl-carrier-protein] synthase II: Nham_1503, Nham_1504, Nham_2351.
* 3-Oxostearoyl-[acp] <=> (3R)-3-Hydroxyoctadecanoyl-[acyl-carrier protein]. 3-Oxostearoyl-[acp] + NADPH + H+ <=> (3R)-3-Hydroxyoctadecanoyl-[acyl-carrier protein] + NADP+ (R07763, EC 1.1.1.100). Catalysed by 3-oxoacyl-[acyl-carrier protein] reductase: Nham_2353.
* (3R)-3-Hydroxyoctadecanoyl-[acyl-carrier protein] <=> (2E)-Octadecenoyl-[acp]. (3R)-3-Hydroxyoctadecanoyl-[acyl-carrier protein] <=> (2E)-Octadecenoyl-[acp] + H2O (R07764, EC 2.3.1.-, 4.2.1.-). Catalysed by 3-hydroxyacyl-[acyl-carrier-protein] dehydratase: Nham_1505, Nham_1704.
* (2E)-Octadecenoyl-[acp] <=> Octadecanoyl-[acyl-carrier protein]. (2E)-Octadecenoyl-[acp] + NADH + H+ <=> Octadecanoyl-[acyl-carrier protein] + NAD+ (R07765, EC 1.3.1.9). Catalysed by enoyl-[acyl-carrier protein] reductase I: Nham_0040, Nham_0866.
* Retinol <=> Retinal. Retinol + NAD+ <=> Retinal + NADH + H+ (R02124, EC 1.1.1.1). Catalysed by S-(hydroxymethyl)glutathione dehydrogenase / alcohol dehydrogenase: Nham_2168; alcohol dehydrogenase, propanol-preferring: Nham_1916, Nham_2346.
* CoA <=> Acyl-carrier protein. CoA + Apo-[acyl-carrier protein] <=> Adenosine 3',5'-bisphosphate + Acyl-carrier protein (R01625, EC 2.7.8.7). Catalysed by holo-[acyl-carrier protein] synthase: Nham_2253.
* Pantetheine 4'-phosphate <=> Dephospho-CoA. Dephospho-CoA + H2O <=> Pantetheine 4'-phosphate + AMP (R03036, EC 3.6.1.9). Catalysed by nucleoside triphosphate diphosphatase: Nham_1845.
* Butanoyl-CoA <=> Acetoacetyl-CoA. Butanoyl-CoA + Acetoacetate <=> Butanoic acid + Acetoacetyl-CoA (R01365, EC 2.8.3.9). Catalysed by acetate CoA/acetoacetate CoA-transferase alpha subunit: Nham_0868; acetate CoA/acetoacetate CoA-transferase beta subunit: Nham_0867.
* Acetoacetyl-CoA <=> Acetoacetate. Succinyl-CoA + Acetoacetate <=> Succinate + Acetoacetyl-CoA (R00410, EC 2.8.3.5). Catalysed by 3-oxoacid CoA-transferase subunit A: Nham_1246; 3-oxoacid CoA-transferase subunit B: Nham_1247.
* Acetoacetyl-CoA <=> Acetoacetate. Acetoacetyl-CoA + Acetate <=> Acetoacetate + Acetyl-CoA (R01359, EC 2.8.3.8). Catalysed by acetate CoA/acetoacetate CoA-transferase alpha subunit: Nham_0868; acetate CoA/acetoacetate CoA-transferase beta subunit: Nham_0867.
* Acetoacetyl-CoA <=> (S)-3-Hydroxybutanoyl-CoA. (S)-3-Hydroxybutanoyl-CoA + NADP+ <=> Acetoacetyl-CoA + NADPH + H+ (R01976, EC 1.1.1.157). Catalysed by 3-hydroxybutyryl-CoA dehydrogenase: Nham_3479.
* (S)-3-Hydroxybutanoyl-CoA <=> (R)-3-Hydroxybutanoyl-CoA (R03276, EC 5.1.2.3). Catalysed by 3-hydroxyacyl-CoA dehydrogenase / enoyl-CoA hydratase / 3-hydroxybutyryl-CoA epimerase: Nham_1087.
* (R)-3-Hydroxybutanoyl-CoA <=> Poly-beta-hydroxybutyrate. n (R)-3-Hydroxybutanoyl-CoA <=> Poly-beta-hydroxybutyrate + n CoA (R04254, EC 2.3.1.304). Catalysed by poly[(R)-3-hydroxyalkanoate] polymerase subunit PhaC: Nham_2312.
* Poly-beta-hydroxybutyrate <=> (R)-3-((R)-3-Hydroxybutanoyloxy)butanoate. Poly-beta-hydroxybutyrate + H2O <=> Poly[(R)-3-hydroxybutanoate]x + (R)-3-((R)-3-Hydroxybutanoyloxy)butanoate (R05118, EC 3.1.1.75). Catalysed by poly(3-hydroxybutyrate) depolymerase: Nham_0229.
* 3-Oxopropanoate <=> beta-Alanine. L-Alanine + 3-Oxopropanoate <=> Pyruvate + beta-Alanine (R00907, EC 2.6.1.18). Catalysed by beta-alanine--pyruvate transaminase: Nham_3157.
* Propanoyl-CoA <=> Propanoyl phosphate. Propanoyl-CoA + Orthophosphate <=> Propanoyl phosphate + CoA (R00921, EC 2.3.1.8). Catalysed by phosphate acetyltransferase: Nham_0864.
* Methylmalonate <=> (R)-Methylmalonyl-CoA. Methylmalonate + CoA + ATP <=> (R)-Methylmalonyl-CoA + AMP + Diphosphate (R03383, EC 6.2.1.-). Catalysed by malonyl-CoA/methylmalonyl-CoA synthetase: Nham_3600.
* Propanoyl-CoA <=> 2-Methylacetoacetyl-CoA. Propanoyl-CoA + Acetyl-CoA <=> CoA + 2-Methylacetoacetyl-CoA (R00927, EC 2.3.1.16). Catalysed by acetyl-CoA acyltransferase: Nham_0358.
* Propanoyl-CoA <=> Enzyme N6-(S-propyldihydrolipoyl)lysine. Propanoyl-CoA + Enzyme N6-(dihydrolipoyl)lysine <=> CoA + Enzyme N6-(S-propyldihydrolipoyl)lysine (R10998, EC 2.3.1.168). Catalysed by 2-oxoisovalerate dehydrogenase E2 component (dihydrolipoyl transacylase): Nham_3107.
* L-Glutamate <=> L-Glutamine. L-Glutamine + H2O <=> L-Glutamate + Ammonia (R00256, EC 3.5.1.2, 6.3.5.5). Catalysed by carbamoyl-phosphate synthase large subunit: Nham_2875; carbamoyl-phosphate synthase small subunit: Nham_2871; phosphoribosylformylglycinamidine synthase subunit PurQ / glutaminase: Nham_1635.
* L-Glutamate <=> D-Glutamate (R00260, EC 5.1.1.3). Catalysed by glutamate racemase: Nham_1645.
* 2-Oxoglutarate <=> L-Glutamate. 2 L-Glutamate + NADP+ <=> L-Glutamine + 2-Oxoglutarate + NADPH + H+ (R00114, EC 1.4.1.13). Catalysed by glutamate synthase (NADPH) large chain: Nham_1138; glutamate synthase (NADPH) small chain: Nham_1137.
* L-Glutamate <=> (S)-1-Pyrroline-5-carboxylate. (S)-1-Pyrroline-5-carboxylate + NAD+ + 2 H2O <=> L-Glutamate + NADH + H+ (R00707, EC 1.2.1.88). Catalysed by RHH-type transcriptional regulator, proline utilization regulon repressor / proline dehydrogenase / delta 1-pyrroline-5-carboxylate dehydrogenase: Nham_3398.
* 2-Oxoglutarate <=> L-Glutamate. L-Glutamate + NAD+ + H2O <=> 2-Oxoglutarate + Ammonia + NADH + H+ (R00243, EC 1.4.1.3). Catalysed by glutamate dehydrogenase (NAD(P)+): Nham_2702.
* (4R)-4-Hydroxy-2-oxoglutarate <=> L-erythro-4-Hydroxyglutamate. L-erythro-4-Hydroxyglutamate + 2-Oxoglutarate <=> (4R)-4-Hydroxy-2-oxoglutarate + L-Glutamate (R05052, EC 2.6.1.1). Catalysed by aspartate aminotransferase: Nham_1103.
* L-erythro-4-Hydroxyglutamate <=> L-1-Pyrroline-3-hydroxy-5-carboxylate. L-1-Pyrroline-3-hydroxy-5-carboxylate + NAD+ + 2 H2O <=> L-erythro-4-Hydroxyglutamate + NADH + H+ (R04444, EC 1.2.1.88). Catalysed by RHH-type transcriptional regulator, proline utilization regulon repressor / proline dehydrogenase / delta 1-pyrroline-5-carboxylate dehydrogenase: Nham_3398.
* L-erythro-4-Hydroxyglutamate <=> L-1-Pyrroline-3-hydroxy-5-carboxylate. L-1-Pyrroline-3-hydroxy-5-carboxylate + NADP+ + 2 H2O <=> L-erythro-4-Hydroxyglutamate + NADPH + H+ (R04445, EC 1.2.1.88). Catalysed by RHH-type transcriptional regulator, proline utilization regulon repressor / proline dehydrogenase / delta 1-pyrroline-5-carboxylate dehydrogenase: Nham_3398.
* L-erythro-4-Hydroxyglutamate <=> L-4-Hydroxyglutamate semialdehyde. L-erythro-4-Hydroxyglutamate + NADH + H+ <=> L-4-Hydroxyglutamate semialdehyde + NAD+ + H2O (R05051, EC 1.2.1.88). Catalysed by RHH-type transcriptional regulator, proline utilization regulon repressor / proline dehydrogenase / delta 1-pyrroline-5-carboxylate dehydrogenase: Nham_3398.
* (4R)-4-Hydroxy-2-oxoglutarate <=> L-erythro-4-Hydroxyglutamate. D-Aspartate + (4R)-4-Hydroxy-2-oxoglutarate <=> Oxaloacetate + L-erythro-4-Hydroxyglutamate (R05053, EC 2.6.1.21). Catalysed by D-alanine transaminase: Nham_1840.
* Glyoxylate <=> Glycolate. Glycolate + Acceptor <=> Glyoxylate + Reduced acceptor (R00476, EC 1.1.99.14). Catalysed by glycolate dehydrogenase FAD-linked subunit: Nham_3204; glycolate dehydrogenase FAD-binding subunit: Nham_3203; glycolate dehydrogenase iron-sulfur subunit: Nham_3202.
* L-Serine + Glyoxylate <=> Glycine + Hydroxypyruvate. L-Serine + Pyruvate <=> Hydroxypyruvate + L-Alanine (R00585, EC 2.6.1.51). Catalysed by alanine-glyoxylate transaminase / serine-glyoxylate transaminase / serine-pyruvate transaminase: Nham_2804.
* Pyruvate <=> (S)-Lactate. (S)-Lactate + 2 Ferricytochrome c <=> Pyruvate + 2 Ferrocytochrome c + 2 H+ (R00196, EC 1.1.2.3). Catalysed by L-lactate dehydrogenase (cytochrome): Nham_1112.
* Acetate <=> Acetyl adenylate. ATP + Acetate <=> Diphosphate + Acetyl adenylate (R00316, EC 6.2.1.1). Catalysed by acetyl-CoA synthetase: Nham_0558, Nham_2555.
* Acetyl adenylate <=> Acetyl-CoA. Acetyl adenylate + CoA <=> AMP + Acetyl-CoA (R00236, EC 6.2.1.1). Catalysed by acetyl-CoA synthetase: Nham_0558, Nham_2555.
* Acetaldehyde <=> Acetate. Acetaldehyde + NAD+ + H2O <=> Acetate + NADH + H+ (R00710, EC 1.2.1.3). Catalysed by alcohol / (R,R)-butanediol / aldehyde dehydrogenase: Nham_2536.
* alpha-D-Ribose 1,2-cyclic phosphate 5-phosphate <=> D-Ribose 1,5-bisphosphate. alpha-D-Ribose 1,2-cyclic phosphate 5-phosphate + H2O <=> D-Ribose 1,5-bisphosphate (R10205, EC 3.1.4.55). Catalysed by phosphoribosyl 1,2-cyclic phosphate phosphodiesterase: Nham_2006.
* Acetyl phosphate <=> Acetate. Acetyl phosphate + H2O <=> Acetate + Orthophosphate (R00317, EC 3.6.1.7). Catalysed by acylphosphatase: Nham_2164.
* Pyruvate <=> Acetyl-CoA. Pyruvate + CoA + NAD+ <=> Acetyl-CoA + CO2 + NADH + H+ (R00209, EC 1.2.1.104). Catalysed by pyruvate dehydrogenase E1 component subunit alpha: Nham_1749; pyruvate dehydrogenase E1 component subunit beta: Nham_1750; dihydrolipoyl dehydrogenase: Nham_0537, Nham_1752; pyruvate dehydrogenase E2 component (dihydrolipoyllysine-residue acetyltransferase): Nham_1751.
* Pyruvate <=> Acetyl-CoA. Acetyl-CoA + Formate <=> CoA + Pyruvate (R00212, EC 2.3.1.54). Catalysed by formate C-acetyltransferase: Nham_0889.
* Pyruvate <=> L-Cysteine. L-Cysteine + H2O <=> Hydrogen sulfide + Pyruvate + Ammonia (R00782, EC 4.4.1.13). Catalysed by cysteine-S-conjugate beta-lyase: Nham_2072.
* L-Cystine <=> Thiocysteine. L-Cystine + H2O <=> Pyruvate + Ammonia + Thiocysteine (R02408, EC 4.4.1.13). Catalysed by cysteine-S-conjugate beta-lyase: Nham_2072.
* L-Cysteate <=> 3-Sulfopyruvate. L-Cysteate + 2-Oxoglutarate <=> 3-Sulfopyruvate + L-Glutamate (R02433, EC 2.6.1.1). Catalysed by aspartate aminotransferase: Nham_1103.
* Pyruvate <=> D-Alanine. D-Alanine + 2-Oxoglutarate <=> Pyruvate + D-Glutamate (R01148, EC 2.6.1.21). Catalysed by D-alanine transaminase: Nham_1840.
* D-Alanine <=> D-Alanyl-D-alanine. ATP + 2 D-Alanine <=> ADP + Orthophosphate + D-Alanyl-D-alanine (R01150, EC 6.3.2.4). Catalysed by D-alanine-D-alanine ligase: Nham_1283.
* Pyruvate <=> D-Alanine. D-Amino acid + Pyruvate <=> 2-Oxo acid + D-Alanine (R01344, EC 2.6.1.21). Catalysed by D-alanine transaminase: Nham_1840.
* Pyruvate <=> Mercaptopyruvate. Mercaptopyruvate + Thioredoxin <=> Hydrogen sulfide + Pyruvate + Thioredoxin disulfide (R03105, EC 2.8.1.2). Catalysed by thiosulfate/3-mercaptopyruvate sulfurtransferase: Nham_2916.
* Pyruvate <=> Acetate. Pyruvate + Ubiquinone + H2O <=> Acetate + Ubiquinol + CO2 (R03145, EC 1.2.5.1). Catalysed by pyruvate dehydrogenase (quinone): Nham_4190.
* 3-Sulfinylpyruvate <=> 3-Sulfino-L-alanine. 3-Sulfino-L-alanine + 2-Oxoglutarate <=> 3-Sulfinylpyruvate + L-Glutamate (R02619, EC 2.6.1.1). Catalysed by aspartate aminotransferase: Nham_1103.
* L-Cysteine + [Enzyme]-cysteine <=> [Enzyme]-S-sulfanylcysteine. [Enzyme]-cysteine + L-Cysteine <=> [Enzyme]-S-sulfanylcysteine + L-Alanine (R07460, EC 2.8.1.7). Catalysed by cysteine desulfurase: Nham_2329.
* Mercaptopyruvate <=> L-Cysteine. L-Cysteine + 2-Oxoglutarate <=> Mercaptopyruvate + Glutamate (R00896, EC 2.6.1.1). Catalysed by aspartate aminotransferase: Nham_1103.
* Phosphoenolpyruvate <=> Pyruvate. Nucleoside triphosphate + Pyruvate <=> NDP + Phosphoenolpyruvate (R02320, EC 2.7.1.40). Catalysed by pyruvate kinase: Nham_1218.
* Oxaloacetate <=> L-Aspartate. L-Aspartate + H2O + Oxygen <=> Oxaloacetate + Ammonia + Hydrogen peroxide (R00357, EC 1.4.3.16). Catalysed by L-aspartate oxidase: Nham_2820.
* Glyoxylate <=> Glycolate. Glycolate + NAD+ <=> Glyoxylate + NADH + H+ (R00717, EC 1.1.1.26). Catalysed by glyoxylate reductase: Nham_0045.
* 2-Oxoglutarate <=> Succinyl-CoA. 2-Oxoglutarate + CoA + NAD+ <=> Succinyl-CoA + CO2 + NADH + H+ (R08549, EC 1.2.1.105). Catalysed by 2-oxoglutarate dehydrogenase E1 component: Nham_0542; dihydrolipoyl dehydrogenase: Nham_0537, Nham_1752; 2-oxoglutarate dehydrogenase E2 component (dihydrolipoamide succinyltransferase): Nham_0541.
* D-Glutamate <=> D-Glutamine. D-Glutamine + H2O <=> D-Glutamate + Ammonia (R01579, EC 3.5.1.2). Catalysed by phosphoribosylformylglycinamidine synthase subunit PurQ / glutaminase: Nham_1635.
* Long-chain acyl-[acyl-carrier protein] <=> 5'-Methylthioadenosine. Acyl-[acyl-carrier protein] + S-Adenosyl-L-methionine <=> Acyl-carrier protein + 5'-Methylthioadenosine + N-Acyl-L-homoserine lactone (R08940, EC 2.3.1.184). Catalysed by acyl homoserine lactone synthase: Nham_4570.
